# Biosynthesis of nucleotide sugars - Hydrocurvibacter sulfurireducens
KEGG pathway hsj01250
Organism: Hydrocurvibacter sulfurireducens (Prokaryotes > Bacteria > Campylobacterota > Hydrocurvibacte)
Projected from a reference pathway through KEGG orthologs, so not all of it need apply to this organism.
Only part of this genome's gene assignments is listed here.
Class: Pathway map

[ADP-LDmanHep biosynthesis, sedoheptulose-7P => ADP-LDmanHep (module M00064, complete in this genome)]
Step 1: Sedoheptulose 7-phosphate <=> D-glycero-beta-D-manno-Heptose 7-phosphate (R05645, EC 5.3.1.28). Catalysed by D-sedoheptulose 7-phosphate isomerase: gmhA (WCY03_11295).
Step 2: D-glycero-beta-D-manno-Heptose 7-phosphate => D-glycero-beta-D-manno-Heptose 1,7-bisphosphate. ATP + D-glycero-beta-D-manno-Heptose 7-phosphate <=> ADP + D-glycero-beta-D-manno-Heptose 1,7-bisphosphate (R05646, EC 2.7.1.167). Catalysed by D-beta-D-heptose 7-phosphate kinase / D-beta-D-heptose 1-phosphate adenosyltransferase: rfaE1 (WCY03_11255).
Step 3: D-glycero-beta-D-manno-Heptose 1,7-bisphosphate => D-glycero-beta-D-manno-Heptose 1-phosphate. D-glycero-beta-D-manno-Heptose 1,7-bisphosphate + H2O <=> D-glycero-beta-D-manno-Heptose 1-phosphate + Orthophosphate (R05647, EC 3.1.3.82). Catalysed by D-glycero-D-manno-heptose 1,7-bisphosphate phosphatase: gmhB (WCY03_11290).
Step 4: D-glycero-beta-D-manno-Heptose 1-phosphate => ADP-D-glycero-beta-D-manno-heptose. ATP + D-glycero-beta-D-manno-Heptose 1-phosphate <=> Diphosphate + ADP-D-glycero-beta-D-manno-heptose (R05644, EC 2.7.7.70). Catalysed by D-beta-D-heptose 7-phosphate kinase / D-beta-D-heptose 1-phosphate adenosyltransferase: rfaE1.
Step 5: ADP-D-glycero-beta-D-manno-heptose <=> ADP-L-glycero-beta-D-manno-heptose (R05176, EC 5.1.3.20). Catalysed by ADP-L-glycero-D-manno-heptose 6-epimerase: rfaD (WCY03_11260).

[UDP-MurNAc biosynthesis, Fru-6P => UDP-MurNAc (module M00995, complete in this genome)]
Step 1: D-Fructose 6-phosphate => D-Glucosamine 6-phosphate. L-Glutamine + D-Fructose 6-phosphate <=> L-Glutamate + D-Glucosamine 6-phosphate (R00768, EC 2.6.1.16). Catalysed by glutamine---fructose-6-phosphate transaminase (isomerizing): glmS (WCY03_03700).
Step 2: D-Glucosamine 6-phosphate => alpha-D-Glucosamine 1-phosphate. Reaction R02060.
Step 3: alpha-D-Glucosamine 1-phosphate => N-Acetyl-alpha-D-glucosamine 1-phosphate. Acetyl-CoA + alpha-D-Glucosamine 1-phosphate <=> CoA + N-Acetyl-alpha-D-glucosamine 1-phosphate (R05332, EC 2.3.1.157). Catalysed by bifunctional UDP-N-acetylglucosamine pyrophosphorylase / glucosamine-1-phosphate N-acetyltransferase: glmU (WCY03_05090).
Step 4: N-Acetyl-alpha-D-glucosamine 1-phosphate => UDP-N-acetyl-alpha-D-glucosamine. UTP + N-Acetyl-alpha-D-glucosamine 1-phosphate <=> Diphosphate + UDP-N-acetyl-alpha-D-glucosamine (R00416, EC 2.7.7.23). Catalysed by bifunctional UDP-N-acetylglucosamine pyrophosphorylase / glucosamine-1-phosphate N-acetyltransferase: glmU.
Step 5: UDP-N-acetyl-alpha-D-glucosamine => UDP-N-acetyl-3-(1-carboxyvinyl)-D-glucosamine. Phosphoenolpyruvate + UDP-N-acetyl-alpha-D-glucosamine <=> UDP-N-acetyl-3-(1-carboxyvinyl)-D-glucosamine + Orthophosphate (R00660, EC 2.5.1.7). Catalysed by UDP-N-acetylglucosamine 1-carboxyvinyltransferase: murA (WCY03_03590).
Step 6: UDP-N-acetyl-3-(1-carboxyvinyl)-D-glucosamine => UDP-N-acetylmuramate. Reaction R03191 or R03192.

[CMP-KDO biosynthesis, ribulose-5P => CMP-KDO (module M00063, complete in this genome)]
Step 1: D-Ribulose 5-phosphate => D-Arabinose 5-phosphate. Reaction R01530.
Step 2: D-Arabinose 5-phosphate => 3-Deoxy-D-manno-octulosonate 8-phosphate. 3-Deoxy-D-manno-octulosonate 8-phosphate + Orthophosphate <=> Phosphoenolpyruvate + D-Arabinose 5-phosphate + H2O (R03254, EC 2.5.1.55). Catalysed by 2-dehydro-3-deoxyphosphooctonate aldolase (KDO 8-P synthase): kdsA (WCY03_01840).
Step 3: 3-Deoxy-D-manno-octulosonate 8-phosphate => 3-Deoxy-D-manno-octulosonate. Reaction R03350.
Step 4: 3-Deoxy-D-manno-octulosonate => CMP-3-deoxy-D-manno-octulosonate. CTP + 3-Deoxy-D-manno-octulosonate <=> Diphosphate + CMP-3-deoxy-D-manno-octulosonate (R03351, EC 2.7.7.38). Catalysed by 3-deoxy-manno-octulosonate cytidylyltransferase (CMP-KDO synthetase): kdsB (WCY03_08285).

[UDP-Glc biosynthesis, Glc => UDP-Glc (module M00549, complete in this genome)]
Step 1: alpha-D-Glucose => alpha-D-Glucose 6-phosphate. Reaction R01786 or R02189.
Step 2: alpha-D-Glucose 6-phosphate => D-Glucose 1-phosphate. D-Glucose 1-phosphate <=> alpha-D-Glucose 6-phosphate (R00959, EC 5.4.2.2). Catalysed by phosphoglucomutase: pgm (WCY03_04870).
Step 3: D-Glucose 1-phosphate => UDP-glucose. UTP + D-Glucose 1-phosphate <=> Diphosphate + UDP-glucose (R00289, EC 2.7.7.9). Catalysed by UTP--glucose-1-phosphate uridylyltransferase: galU (WCY03_02810).

[CMP-Pse5Ac7Ac biosynthesis, UDP-GlcNAc => CMP-Pse5Ac7Ac (module M01007, partly present)]
Step 1: UDP-N-acetyl-alpha-D-glucosamine => UDP-2-acetamido-2,6-dideoxy-beta-L-arabino-hexos-4-ulose. UDP-N-acetyl-alpha-D-glucosamine <=> UDP-2-acetamido-2,6-dideoxy-beta-L-arabino-hexos-4-ulose + H2O (R09697, EC 4.2.1.115). Catalysed by UDP-N-acetylglucosamine 4,6-dehydratase: pseB (WCY03_01095).
Step 2: UDP-2-acetamido-2,6-dideoxy-beta-L-arabino-hexos-4-ulose => UDP-4-amino-4,6-dideoxy-N-acetyl-beta-L-altrosamine. UDP-4-amino-4,6-dideoxy-N-acetyl-beta-L-altrosamine + 2-Oxoglutarate <=> UDP-2-acetamido-2,6-dideoxy-beta-L-arabino-hexos-4-ulose + L-Glutamate (R09825, EC 2.6.1.92). Catalysed by UDP-4-amino-4,6-dideoxy-L-N-acetyl-beta-L-altrosamine transaminase: pseC (WCY03_01090).
Step 3: UDP-4-amino-4,6-dideoxy-N-acetyl-beta-L-altrosamine => UDP-2,4-bis(acetamido)-2,4,6-trideoxy-beta-L-altropyranose. Reaction R09842.
Step 4: UDP-2,4-bis(acetamido)-2,4,6-trideoxy-beta-L-altropyranose => 2,4-Bis(acetamido)-2,4,6-trideoxy-beta-L-altropyranose. Reaction R09834.
Step 5: 2,4-Bis(acetamido)-2,4,6-trideoxy-beta-L-altropyranose => Pseudaminic acid. 2,4-Bis(acetamido)-2,4,6-trideoxy-beta-L-altropyranose + Phosphoenolpyruvate + H2O <=> Pseudaminic acid + Orthophosphate (R09841, EC 2.5.1.97). Catalysed by pseudaminic acid synthase: pseI (WCY03_01040).
Step 6: Pseudaminic acid => CMP-pseudaminic acid. Reaction R09843.

[GDP-DDmanHep biosynthesis, sedoheptulose-7P => GDP-DDmanHep (module M01028, partly present)]
Step 1: Sedoheptulose 7-phosphate <=> D-glycero-alpha-D-manno-Heptose 7-phosphate (R09769, EC 5.3.1.28). Catalysed by D-sedoheptulose 7-phosphate isomerase: gmhA.
Step 2: D-glycero-alpha-D-manno-Heptose 7-phosphate => D-glycero-alpha-D-manno-Heptose 1,7-bisphosphate. Reaction R09770.
Step 3: D-glycero-alpha-D-manno-Heptose 1,7-bisphosphate => D-glycero-alpha-D-manno-Heptose 1-phosphate. D-glycero-alpha-D-manno-Heptose 1,7-bisphosphate + H2O <=> D-glycero-alpha-D-manno-Heptose 1-phosphate + Orthophosphate (R09771, EC 3.1.3.83). Catalysed by D-glycero-D-manno-heptose 1,7-bisphosphate phosphatase: gmhB.
Step 4: D-glycero-alpha-D-manno-Heptose 1-phosphate => GDP-D-glycero-alpha-D-manno-heptose. Reaction R09772.

[CDP-Abe biosynthesis, Glc-1P => CDP-Abe (module M01030, partly present)]
Step 1: D-Glucose 1-phosphate => CDP-glucose. CTP + D-Glucose 1-phosphate <=> Diphosphate + CDP-glucose (R00956, EC 2.7.7.33). Catalysed by glucose-1-phosphate cytidylyltransferase: rfbF (WCY03_03920).
Step 2: CDP-glucose => CDP-4-dehydro-6-deoxy-D-glucose. CDP-glucose <=> CDP-4-dehydro-6-deoxy-D-glucose + H2O (R02426, EC 4.2.1.45). Catalysed by CDP-glucose 4,6-dehydratase: rfbG (WCY03_03925).
Step 3: CDP-4-dehydro-6-deoxy-D-glucose => CDP-4-dehydro-3,6-dideoxy-D-glucose. Reaction R03391 or R03392.
Step 4: CDP-4-dehydro-3,6-dideoxy-D-glucose => CDP-abequose. Reaction R08711.

[CMP-Leg5Ac7Ac biosynthesis, UDP-BacNAc4NAc => CMP-Leg5Ac7Ac (module M01011, partly present)]
Step 1: UDP-N,N'-diacetylbacillosamine => 2,4-Diacetamido-2,4,6-trideoxy-D-mannopyranose. Reaction R10187.
Step 2: 2,4-Diacetamido-2,4,6-trideoxy-D-mannopyranose => N,N'-Diacetyllegionaminate. 2,4-Diacetamido-2,4,6-trideoxy-D-mannopyranose + Phosphoenolpyruvate + H2O <=> N,N'-Diacetyllegionaminate + Orthophosphate (R10304, EC 2.5.1.101). Catalysed by N,N'-diacetyllegionaminate synthase: neuB (WCY03_03780).
Step 3: N,N'-Diacetyllegionaminate => CMP-N,N'-diacetyllegionaminate. CTP + N,N'-Diacetyllegionaminate <=> CMP-N,N'-diacetyllegionaminate + Diphosphate (R10182, EC 2.7.7.82). Catalysed by CMP-N,N'-diacetyllegionaminic acid synthase: WCY03_03800.

[dTDP-D-Fuc4NAc biosynthesis, Glc-1P => dTDP-D-Fuc4NAc (module M01025, partly present)]
Step 1: D-Glucose 1-phosphate => dTDP-glucose. Reaction R02328.
Step 2: dTDP-glucose => dTDP-4-oxo-6-deoxy-D-glucose. dTDP-glucose <=> dTDP-4-oxo-6-deoxy-D-glucose + H2O (R06513, EC 4.2.1.46). Catalysed by dTDP-glucose 4,6-dehydratase: rfbB (WCY03_11130).
Step 3: dTDP-4-oxo-6-deoxy-D-glucose => dTDP-4-amino-4,6-dideoxy-D-galactose. dTDP-4-amino-4,6-dideoxy-D-galactose + 2-Oxoglutarate <=> dTDP-4-oxo-6-deoxy-D-glucose + L-Glutamate (R04438, EC 2.6.1.59). Catalysed by dTDP-4-amino-4,6-dideoxygalactose transaminase: rffA (WCY03_03830).
Step 4: dTDP-4-amino-4,6-dideoxy-D-galactose => dTDP-4-acetamido-4,6-dideoxy-alpha-D-galactose. Reaction R10142.

[Further reactions]
- UDP-N-acetyl-alpha-D-glucosamine => UDP-2-acetamido-4-dehydro-2,6-dideoxyglucose. UDP-N-acetyl-alpha-D-glucosamine <=> UDP-2-acetamido-4-dehydro-2,6-dideoxyglucose + H2O (R10266, EC 4.2.1.135). Catalysed by UDP-N-acetylglucosamine 4,6-dehydratase: WCY03_03960.
- UDP-2-acetamido-4-(D-alanylamino)-2,4,6-trideoxy-alpha-D-glucopyranose <=> UDP-2-acetamido-4-(D-alanylamino)-2,4,6-trideoxy-alpha-D-mannopyranose (R12558, EC 5.1.3.-). Catalysed by UDP-2-acetamido-4-(D-alanylamino)-2,4,6-trideoxy-alpha-D-glucose 2-epimerase: neuC (WCY03_03785).
- alpha-D-Glucose 6-phosphate <=> D-Fructose 6-phosphate (R13199, EC 5.3.1.9). Catalysed by glucose-6-phosphate isomerase: WCY03_02970.

[Modules complete in this genome]
- CMP-KDO biosynthesis, ribulose-5P => CMP-KDO (M00063)
- ADP-LDmanHep biosynthesis, sedoheptulose-7P => ADP-LDmanHep (M00064)
- UDP-Glc biosynthesis, Glc => UDP-Glc (M00549)
- dTDP-L-Rha biosynthesis, Glc-1P => dTDP-L-Rha (M00793)
- UDP-GlcNAc biosynthesis, prokaryotes, Fru-6P => UDP-GlcNAc (M00909)
- UDP-MurNAc biosynthesis, Fru-6P => UDP-MurNAc (M00995)
